Path2Models BMID000000140501: Cysteine and methionine metabolism
Organism: Streptococcus thermophilus (strain CNRZ 1066)
34 reactions and 37 genes.
The model assigns no subsystems; reactions are grouped by the KEGG pathway of their KEGG reaction, so a group may be only a fragment of its pathway. Arrows are two-way because the pipeline did not curate directions.

- ATP + L-aspartate(1-) <-> 4-phosphonato-L-aspartic acid(2-) + ADP in the intracellular. ATP:L-aspartate 4-phosphotransferase (EC 2.7.2.4), encoded by str0378 or MetaCyc_GHWB_428_MONOMER.
- H(+) + 4-phosphonato-L-aspartic acid(2-) + NADPH <-> L-aspartate 4-semialdehyde + NADP(+) + phosphate in the intracellular. L-Aspartate-4-semialdehyde:NADP+ oxidoreductase (phosphorylating) (EC 1.2.1.11), encoded by str1298 or MetaCyc_GHWB_1292_MONOMER.
- H(+) + NADH(2-) + L-aspartate 4-semialdehyde <-> L-homoserine zwitterion + NAD(+) in the intracellular. L-Homoserine:NAD+ oxidoreductase (EC 1.1.1.3), encoded by str0469.
- H(+) + L-aspartate 4-semialdehyde + NADPH <-> L-homoserine zwitterion + NADP(+) in the intracellular. L-homoserine:NADP+ oxidoreductase (EC 1.1.1.3), encoded by str0469 or MetaCyc_GHWB_516_MONOMER.
- CoA + O-succinyl-L-homoserinate(1-) <-> L-homoserine zwitterion + succinyl-CoA(5-) in the intracellular. Succinyl-CoA:L-homoserine O-succinyltransferase (EC 2.3.1.46), encoded by str1222.
- CoA + O-acetyl-L-homoserine zwitterion <-> acetyl-CoA(4-) + L-homoserine zwitterion in the intracellular. Acetyl-CoA:L-homoserine O-acetyltransferase (EC 2.3.1.31), no gene assigned.
- CoA + O-acetyl-L-serine zwitterion <-> acetyl-CoA(4-) + L-serine in the intracellular. acetyl-CoA:L-serine O-acetyltransferase (EC 2.3.1.30), encoded by str0083 or str0848 or MetaCyc_GHWB_118_MONOMER or MetaCyc_GHWB_888_MONOMER.
- 2-aminoacrylic acid + H2O <-> L-serine in the intracellular. L-Serine hydro-lyase (EC 4.3.1.17), encoded by str1316 or str1317.
- H2O + L-cystathionine dizwitterion <-> homocysteine zwitterion + L-serine in the intracellular. L-serine hydro-lyase (adding homocysteine; L-cystathionine-forming) (EC 4.2.1.22), encoded by MetaCyc_GHWB_406_MONOMER or MetaCyc_GHWB_886_MONOMER.
- H2O + L-cystathionine dizwitterion <-> homocysteine zwitterion + NH4(+) + pyruvate in the intracellular. L-cystathionine L-homocysteine-lyase (deaminating; pyruvate-forming) (EC 4.4.1.8), encoded by str0353 or str0847 or MetaCyc_GHWB_887_MONOMER.
- homocysteine zwitterion + 5-methyltetrahydropteroyltri-L-glutamate(4-) <-> tetrahydropteroyltri-L-glutamate(4-) + L-methionine zwitterion in the intracellular. 5-Methyltetrahydropteroyltri-L-glutamate:L-homocysteine S-methyltransferase (EC 2.1.1.14), encoded by str0785 or str0584 or MetaCyc_GHWB_828_MONOMER.
- 4-methylthio-2-oxobutanoate + L-glutamate <-> 2-oxoglutarate + L-methionine zwitterion in the intracellular. R07396 (EC 2.6.1.2, 2.6.1.42, 2.6.1.5, 2.6.1.57, 2.6.1.6, 2.6.1.73), encoded by str0463.
- 2-oxoglutarate + L-cysteate(1-) <-> 3-sulfonatopyruvate(2-) + L-glutamate in the intracellular. L-cysteate:2-oxoglutarate aminotransferase (EC 2.6.1.1), encoded by MetaCyc_GHWB_859_MONOMER.
- H2O + ATP + L-methionine zwitterion <-> diphosphate(3-) + S-adenosyl-L-methionine + phosphate in the intracellular. ATP:L-methionine S-adenosyltransferase (EC 2.5.1.6), encoded by str1172 or MetaCyc_GHWB_1169_MONOMER.
- H(+) + S-adenosyl-L-homocysteine + L-methionine zwitterion <-> homocysteine zwitterion + S-adenosyl-L-methionine in the intracellular. S-Adenosyl-L-methionine:L-homocysteine S-methyltransferase (EC 2.1.1.-, 2.1.1.10), encoded by str0584 or str0785.
- homocysteine zwitterion + (S)-4,5-dihydroxypentane-2,3-dione <-> S-(5-deoxy-D-ribos-5-yl)-L-homocysteine zwitterion in the intracellular. S-(5-deoxy-D-ribos-5-yl)-L-homocysteine homocysteine-lyase [(4S)-4,5-dihydroxypentan-2,3-dione-forming] (EC 4.4.1.21), encoded by str0394 or MetaCyc_GHWB_443_MONOMER.
- adenine + S-(5-deoxy-D-ribos-5-yl)-L-homocysteine zwitterion <-> S-adenosyl-L-homocysteine + H2O in the intracellular. S-Adenosyl-L-homocysteine homocysteinylribohydrolase (EC 3.2.2.9), encoded by str0566 or MetaCyc_GHWB_609_MONOMER.
- O-succinyl-L-homoserinate(1-) + hydrogen sulfide <-> homocysteine zwitterion + succinate(2-) in the intracellular. O4-succinyl-L-homoserine:hydrogen sulfide S-(3-amino-3-carboxypropyl)transferase (EC 2.5.1.-, 2.5.1.48, 4.2.99.9), encoded by str0352.
- H(+) + thioredoxin + trioxidosulfanidosulfate(1-) + O-acetyl-L-homoserine zwitterion <-> homocysteine zwitterion + thioredoxin disulfide + acetate + HSO(3)(-) in the intracellular. O-acetyl-L-homoserine acetate-lyase (L-homocysteine forming) (EC 2.5.1.49), encoded by str0352 or str0987.
- acetate + L-cysteine zwitterion <-> O-acetyl-L-serine zwitterion + hydrogen sulfide in the intracellular. O3-acetyl-L-serine:hydrogen-sulfide 2-amino-2-carboxyethyltransferase (EC 2.5.1.47, 2.5.1.49, 2.5.1.65, 4.2.99.8), encoded by str0366 or str0846 or MetaCyc_GHWB_406_MONOMER or MetaCyc_GHWB_886_MONOMER.
- H(+) + S-sulfo-L-cysteine + acetate <-> trioxidosulfanidosulfate(1-) + O-acetyl-L-serine zwitterion in the intracellular. O3-Acetyl-L-serine acetate-lyase (adding hydrogen sulfide) (EC 2.5.1.47, 2.5.1.48), encoded by MetaCyc_GHWB_406_MONOMER or MetaCyc_GHWB_886_MONOMER.
- H2O + L-cysteine zwitterion <-> H(+) + NH4(+) + pyruvate + hydrogen sulfide in the intracellular. L-Cysteine hydrogen-sulfide-lyase (deaminating; pyruvate-forming) (EC 4.1.99.1, 4.4.1.1, 4.4.1.8), encoded by str0353 or str0847.
- O-acetyl-L-homoserine zwitterion + hydrogen sulfide <-> homocysteine zwitterion + acetate in the intracellular. O-acetyl-L-homoserine:hydrogen sulfide S-(3-amino-3-carboxypropyl)transferase (EC 2.5.1.49, 4.2.99.10, 4.2.99.8), encoded by str0987 or str0352 or MetaCyc_GHWB_1016_MONOMER.
- H(+) + acetate + L-cystathionine dizwitterion <-> L-cysteine zwitterion + O-acetyl-L-homoserine zwitterion in the intracellular. O-Acetyl-L-homoserine succinate-lyase (adding cysteine) (EC 2.5.1.48, 2.5.1.49, 4.2.99.9), encoded by str0352.
- H(+) + succinate(2-) + L-cystathionine dizwitterion <-> L-cysteine zwitterion + O-succinyl-L-homoserinate(1-) in the intracellular. O-Succinyl-L-homoserine succinate-lyase (adding cysteine) (EC 2.5.1.48, 4.2.99.9), encoded by str0352 or MetaCyc_GHWB_392_MONOMER.
- H2O + L-cystathionine dizwitterion <-> NH4(+) + 2-oxobutanoate + L-cysteine zwitterion in the intracellular. L-cystathionine cysteine-lyase (deaminating; 2-oxobutanoate-forming) (EC 4.4.1.1), encoded by MetaCyc_GHWB_406_MONOMER.
- H(+) + H2O + O-succinyl-L-homoserinate(1-) <-> 2 H(+) + NH4(+) + 2-oxobutanoate + succinate(2-) in the intracellular. O-Succinyl-L-homoserine succinate-lyase (deaminating; 2-oxobutanoate-forming) (EC 2.5.1.48, 4.2.99.9), encoded by str0352 or MetaCyc_GHWB_392_MONOMER.
- H2O + L-cystine zwitterion <-> NH4(+) + pyruvate + 3-disulfanyl-L-alanine zwitterion in the intracellular. L-Cystine L-Cysteine-lyase (deaminating) (EC 4.4.1.1, 4.4.1.8), encoded by str0353 or str0847.
- H2O + dioxygen + L-methionine zwitterion <-> NH4(+) + hydrogen peroxide + 4-methylthio-2-oxobutanoate in the intracellular. L-Methionine:oxygen oxidoreductase (deaminating) (EC 1.4.3.2), encoded by str0463.
- L-methionine zwitterion + (6S)-5,6,7,8-tetrahydrofolate <-> homocysteine zwitterion + 5-methyltetrahydrofolate(2-) in the intracellular. 5-Methyltetrahydrofolate:L-homocysteine S-methyltransferase (EC 2.1.1.13, 2.1.1.14), encoded by str0584 or str0785.
- homocysteine zwitterion + betaine <-> N,N-dimethylglycine zwitterion + L-methionine zwitterion in the intracellular. Trimethylaminoacetate:L-homosysteine S-methyltransferase (EC 2.1.1.5), encoded by str0584 or str0785.
- H(+) + NADH(2-) + 3-mercaptopyruvate <-> NAD(+) + 3-Mercaptolactate in the intracellular. 3-Mercaptolactate:NAD+ oxidoreductase (EC 1.1.1.27), encoded by str0644 or str1280.
- adenine + 5-S-methyl-5-thio-alpha-D-ribofuranose <-> 5'-S-methyl-5'-thioadenosine + H2O in the intracellular. Methylthioadenosine methylthioribohydrolase (EC 3.2.2.16, 3.2.2.9), encoded by str0566.
- S-methyl-5-thio-alpha-D-ribose 1-phosphate(2-) <-> S-methyl-5-thio-D-ribulose 1-phosphate(2-) in the intracellular. 5-Methylthio-5-deoxy-D-ribose-1-phosphate ketol-isomerase (EC 5.3.1.23), no gene assigned.

Genes: str0378, MetaCyc_GHWB_428_MONOMER, str1298, MetaCyc_GHWB_1292_MONOMER, str0469, MetaCyc_GHWB_516_MONOMER, str0463, str0566, str0353, str0847, MetaCyc_GHWB_887_MONOMER, str0785, str0584, MetaCyc_GHWB_828_MONOMER, str1172, MetaCyc_GHWB_1169_MONOMER, str0394, MetaCyc_GHWB_443_MONOMER, MetaCyc_GHWB_609_MONOMER, str0352, str0366, str0846, MetaCyc_GHWB_406_MONOMER, MetaCyc_GHWB_886_MONOMER, str0083, str0848, MetaCyc_GHWB_118_MONOMER, MetaCyc_GHWB_888_MONOMER, str1316, str1317, str0644, str1280, str1222, MetaCyc_GHWB_392_MONOMER, str0987, MetaCyc_GHWB_1016_MONOMER, MetaCyc_GHWB_859_MONOMER